One subsystem of Path2Models BMID000000142762, a genome-scale metabolic model of Neisseria meningitidis serogroup C (strain 8013): 31 reactions and 18 genes.
The model assigns no subsystems; reactions are grouped by the KEGG pathway of their KEGG reaction, so a group may be only a fragment of its pathway. Arrows are two-way because the pipeline did not curate directions.

- H2O + D-glyceraldehyde 3-phosphate + L-tryptophan zwitterion <=> L-serine + (1S,2R)-1-C-(indol-3-yl)glycerol 3-phosphate(2-) in the intracellular. L-serine hydro-lyase [adding 1-C-(indol-3-yl)glycerol 3-phosphate; L-tryptophan and glyceraldehyde-3-phosphate-forming] (EC 4.2.1.20), encoded by NMV_1700 or NMV_1721.
- indole + D-glyceraldehyde 3-phosphate <=> (1S,2R)-1-C-(indol-3-yl)glycerol 3-phosphate(2-) in the intracellular. (1S,2R)-1-C-(indol-3-yl)glycerol 3-phosphate D-glyceraldehyde-3-phosphate-lyase (EC 4.1.2.8, 4.2.1.20), encoded by NMV_1721.
- H(+) + 1-(2-carboxylatophenylamino)-1-deoxy-D-ribulose 5-phosphate(3-) <=> CO(2) + H2O + (1S,2R)-1-C-(indol-3-yl)glycerol 3-phosphate(2-) in the intracellular. 1-(2-Carboxyphenylamino)-1-deoxy-D-ribulose-5-phosphate carboxy-lyase(cyclizing) (EC 4.1.1.48), encoded by NMV_0301.
- H(+) + prephenate <=> CO(2) + H2O + keto-phenylpyruvate in the intracellular. prephenate hydro-lyase (decarboxylating; phenylpyruvate-forming) (EC 1.3.1.12, 4.2.1.51, 4.2.1.91), encoded by NMV_0490.
- H(+) + L-arogenate(1-) <=> CO(2) + H2O + L-phenylalanine in the intracellular. L-arogenate hydro-lyase (decarboxylating; L-phenylalanine-forming) (EC 4.2.1.51, 4.2.1.91), encoded by NMV_0490.
- prephenate + NAD(+) <=> NADH(2-) + CO(2) + 3-(4-hydroxyphenyl)pyruvate in the intracellular. Prephenate:NAD+ oxidoreductase(decarboxylating) (EC 1.3.1.12, 1.3.1.43, 1.3.1.52), encoded by NMV_0483.
- 2-oxoglutarate + L-tyrosine zwitterion <=> 3-(4-hydroxyphenyl)pyruvate + L-glutamate in the intracellular. L-tyrosine:2-oxoglutarate aminotransferase (EC 2.6.1.1, 2.6.1.5, 2.6.1.57, 2.6.1.9), encoded by NMV_0802 or NMV_0692.
- CO(2) + 3-(4-hydroxyphenyl)pyruvate + NADPH <=> NADP(+) + prephenate in the intracellular. Prephenate:NADP+ oxidoreductase(decarboxylating) (EC 1.3.1.13, 1.3.1.43), encoded by NMV_0483.
- H(+) + NADPH + 3-Dehydroshikimate <=> NADP(+) + shikimate in the intracellular. Shikimate:NADP+ 3-oxidoreductase (EC 1.1.1.25, 1.1.1.282), encoded by NMV_0398.
- H(+) + 3-phosphoshikimate + ADP <=> ATP + shikimate in the intracellular. ATP:shikimate 3-phosphotransferase (EC 2.7.1.71), encoded by NMV_1973.
- 3-Dehydroshikimate + pyrroloquinoline quinol(3-) <=> pyrroloquinoline quinone + shikimate in the intracellular. Shikimate:pyrroloquinoline-quinone 3-oxidoreductase (EC 1.1.5.8, 1.1.99.25), encoded by NMV_0398.
- H(+) + NADH(2-) + 3-Dehydroshikimate <=> shikimate + NAD(+) in the intracellular. shikimate:NAD+ 3-oxidoreductase (EC 1.1.1.-, 1.1.1.25, 1.1.1.282), encoded by NMV_0398.
- H2O + NAD(+) + L-phenylalanine <=> H(+) + NADH(2-) + NH4(+) + keto-phenylpyruvate in the intracellular. L-phenylalanine:NAD+ oxidoreductase (deaminating) (EC 1.4.1.20, 1.4.1.9), encoded by NMV_0692 or NMV_0802.
- H(+) + anthranilate + H2O + pyruvate <=> NH4(+) + chorismate(2-) in the intracellular. chorismate pyruvate-lyase (amino-accepting; anthranilate-forming) (EC 4.1.3.27), encoded by NMV_1347 or NMV_1420.
- chorismate(2-) + phosphate <=> 5-O-(1-carboxylatovinyl)-3-phosphonatoshikimate in the intracellular. 5-O-(1-Carboxyvinyl)-3-phosphoshikimate phosphate-lyase (chorismate-forming) (EC 4.2.3.5), encoded by NMV_0690.
- 3-phosphoshikimate + phosphoenolpyruvate <=> 5-O-(1-carboxylatovinyl)-3-phosphonatoshikimate + phosphate in the intracellular. Phosphoenolpyruvate:3-phosphoshikimate 5-O-(1-carboxyvinyl)-transferase (EC 2.5.1.19), encoded by NMV_0956.
- H(+) + anthranilate + pyruvate + L-glutamate <=> chorismate(2-) + L-glutamine zwitterion in the intracellular. Chorismate pyruvate-lyase (amino-accepting) (EC 4.1.3.27), encoded by NMV_1347 or NMV_1420.
- chorismate(2-) <=> prephenate in the intracellular. Chorismate pyruvatemutase (EC 5.4.99.5), encoded by NMV_0490.
- oxaloacetate + L-arogenate(1-) <=> L-aspartate(1-) + prephenate in the intracellular. L-arogenate:2-oxoglutarate aminotransferase (EC 2.6.1.57, 2.6.1.78), encoded by NMV_0692.
- 2-oxoglutarate + L-arogenate(1-) <=> prephenate + L-glutamate in the intracellular. L-arogenate:2-oxoglutarate aminotransferase (EC 2.6.1.79), encoded by NMV_0692.
- 2-oxoglutarate + L-phenylalanine <=> keto-phenylpyruvate + L-glutamate in the intracellular. L-Phenylalanine:2-oxoglutarate aminotransferase (EC 2.6.1.1, 2.6.1.24, 2.6.1.42, 2.6.1.5, 2.6.1.57, 2.6.1.58, 2.6.1.60, 2.6.1.7, 2.6.1.9), encoded by NMV_0692 or NMV_0802.
- H2O + dioxygen + L-phenylalanine <=> NH4(+) + keto-phenylpyruvate + hydrogen peroxide in the intracellular. L-Phenylalanine:oxygen oxidoreductase (deaminating) (EC 1.4.3.2), encoded by NMV_0692 or NMV_0802.
- H(+) + H2O + dioxygen + L-tyrosine zwitterion <=> H(+) + NH4(+) + 3-(4-hydroxyphenyl)pyruvate + hydrogen peroxide in the intracellular. L-Tyrosine:oxygen oxidoreductase (deaminating) (EC 1.4.3.2), encoded by NMV_0692 or NMV_0802.
- pyruvate + L-tyrosine zwitterion <=> 3-(4-hydroxyphenyl)pyruvate + L-alanine zwitterion in the intracellular. L-tyrosine:pyruvate aminotransferase (EC 2.6.1.58), encoded by NMV_0692 or NMV_0802.
- pyruvate + L-phenylalanine <=> keto-phenylpyruvate + L-alanine zwitterion in the intracellular. L-phenylalanine:pyruvate aminotransferase (EC 2.6.1.58), encoded by NMV_0692 or NMV_0802.
- H2O + L-tryptophan zwitterion <=> indole + L-serine in the intracellular. L-serine hydro-lyase (adding indole; L-tryptophan-forming) (EC 4.2.1.122, 4.2.1.20), encoded by NMV_1700 or NMV_1721.
- H2O + D-erythrose 4-phosphate(2-) + phosphoenolpyruvate <=> 7-phospho-2-dehydro-3-deoxy-D-arabino-heptonate + phosphate in the intracellular. Phosphoenolpyruvate:D-erythrose-4-phosphate C-(1-carboxyvinyl)transferase (phosphate hydrolysing, 2-carboxy-2-oxoethyl-forming) (EC 2.5.1.54, 4.1.2.15), encoded by NMV_0341.
- (-)-3-dehydroquinate + phosphate <=> 7-phospho-2-dehydro-3-deoxy-D-arabino-heptonate in the intracellular. 2-Dehydro-3-deoxy-D-arabino-heptonate 7-phosphate phosphate-lyase (cyclyzing) (EC 4.2.3.4, 4.6.1.3), encoded by NMV_1974.
- anthranilate + 5-phosphoribosyl diphosphate <=> diphosphate(3-) + N-(5-phosphonato-beta-D-ribosyl)anthranilate in the intracellular. N-(5-Phospho-D-ribosyl)anthranilate:pyrophosphate phosphoribosyl-transferase (EC 2.4.2.18), encoded by NMV_1419.
- N-(5-phosphonato-beta-D-ribosyl)anthranilate <=> 1-(2-carboxylatophenylamino)-1-deoxy-D-ribulose 5-phosphate(3-) in the intracellular. N-(5-Phospho-beta-D-ribosyl)anthranilate ketol-isomerase (EC 5.3.1.24), encoded by NMV_1711.
- H2O + 3-Dehydroshikimate <=> (-)-3-dehydroquinate in the intracellular. 3-Dehydroquinate hydro-lyase (EC 4.2.1.10), encoded by NMV_0940.

Subsystem: Phenylalanine, tyrosine and tryptophan biosynthesis